Eubacterium_rectale_M104_1_kbase_refined (hzauzqy/Exogenous-Nutrients): Lysine metabolism
Organism: an organism or community that the file does not name
9 reactions and 10 genes.

1. L,L-diaminopimelate aminotransferase
   LL-2,6-Diaminoheptanedioate + 2-Oxoglutarate <-> L-glutamate + H2O + H+ + 2,3,4,5-Tetrahydrodipicolinate  (cytosol)
   Genes: Eubacterium_rectale_M104_1.fna_assembly.RAST.CDS.824

2. succinyldiaminopimelate transaminase, EC 2.6.1.17
   2-Oxoglutarate + N-Succinyl-LL-2,6-diaminoheptanedioate <-> L-glutamate + N-Succinyl-2-L-amino-6-oxoheptanedioate  (cytosol)
   Genes: Eubacterium_rectale_M104_1.fna_assembly.RAST.CDS.2794

3. 2,3,4,5-Tetrahydrodipicolinate:NAD+ oxidoreductase
   NAD+ + 2,3,4,5-Tetrahydrodipicolinate <-> 2,3-Dihydrodipicolinate + H+ + NADH  (cytosol)
   Genes: Eubacterium_rectale_M104_1.fna_assembly.RAST.CDS.816

4. dihydrodipicolinate reductase (NADPH), EC 1.3.1.26
   2,3-Dihydrodipicolinate + H+ + NADPH -> NADP+ + 2,3,4,5-Tetrahydrodipicolinate  (cytosol)
   Genes: Eubacterium_rectale_M104_1.fna_assembly.RAST.CDS.816

5. diaminopimelate epimerase, EC 5.1.1.7
   LL-2,6-Diaminoheptanedioate <-> meso-2,6-Diaminoheptanedioate  (cytosol)
   Genes: Eubacterium_rectale_M104_1.fna_assembly.RAST.CDS.1658

6. diaminopimelate decarboxylase, EC 4.1.1.20
   meso-2,6-Diaminoheptanedioate + H+ -> CO2 + L-lysine  (cytosol)
   Genes: Eubacterium_rectale_M104_1.fna_assembly.RAST.CDS.917 or Eubacterium_rectale_M104_1.fna_assembly.RAST.CDS.1680

7. lysine decarboxylase, EC 4.1.1.18
   H+ + L-lysine -> 1,5-Diaminopentane + CO2  (cytosol)
   Genes: Eubacterium_rectale_M104_1.fna_assembly.RAST.CDS.1452

8. dihydrodipicolinate synthase
   L-Aspartate 4-semialdehyde + Pyruvate -> 2,3-Dihydrodipicolinate + 2 H2O + H+  (cytosol)
   Genes: Eubacterium_rectale_M104_1.fna_assembly.RAST.CDS.1656 or Eubacterium_rectale_M104_1.fna_assembly.RAST.CDS.817 or Eubacterium_rectale_M104_1.fna_assembly.RAST.CDS.1942

9. L-2-Amino-6-oxopimelate conversion to 2,3,4,5-Tetrahydrodipicolinate (spontaneous)
   L-2-Amino-6-oxopimelate -> H2O + H+ + 2,3,4,5-Tetrahydrodipicolinate  (cytosol)

Genes: Eubacterium_rectale_M104_1.fna_assembly.RAST.CDS.824, Eubacterium_rectale_M104_1.fna_assembly.RAST.CDS.917, Eubacterium_rectale_M104_1.fna_assembly.RAST.CDS.1680, Eubacterium_rectale_M104_1.fna_assembly.RAST.CDS.1658, Eubacterium_rectale_M104_1.fna_assembly.RAST.CDS.816, Eubacterium_rectale_M104_1.fna_assembly.RAST.CDS.1656, Eubacterium_rectale_M104_1.fna_assembly.RAST.CDS.817, Eubacterium_rectale_M104_1.fna_assembly.RAST.CDS.1942, Eubacterium_rectale_M104_1.fna_assembly.RAST.CDS.1452, Eubacterium_rectale_M104_1.fna_assembly.RAST.CDS.2794